One subsystem of Lactobacillus crustorum strain MN047 (Tjmoutinho/Lactobacillus), a genome-scale metabolic model of Companilactobacillus crustorum: 3 reactions and 1 gene.
The model file names no subsystems; reactions are grouped by the subsystem or pathway that their identifiers have in BiGG, VMH, KEGG or MetaCyc, so a group may be only a fragment of its pathway.

1. rxn07875, EC 1.2.1.-, 1.2.1.86
   H2O + NAD + Geranial <=> NADH + 2 H+ + Geranic acid  (cytosol)
   Genes: 392416_._4_._peg_._1470

2. rxn07876, EC 1.2.1.-
   H2O + NAD + (R)-(+)-Citronellal <=> NADH + 2 H+ + Citronellate  (cytosol)
   Genes: 392416_._4_._peg_._1470

3. rxn07885, EC 1.2.1.-
   H2O + NAD + (S)-(-)-Citronellal <=> NADH + 2 H+ + Citronellate  (cytosol)
   Genes: 392416_._4_._peg_._1470

Subsystem: Geraniol degradation